diethylphosphate degradation in an organism or community that the file does not name
Subsystem of GCA_029023785.1 (dienerlab/2026_strain_course), a genome-scale metabolic model of an organism or community that the file does not name. It holds 5 reactions and 3 genes.

- H2O + Glycerone-phosphate → Phosphate + Glycerone in the cytosol. Glycerone phosphate phosphohydrolase (alkaline optimum) (EC 3.1.3.2, 3.1.3.1), encoded by CP118955_1_2047 or CP118955_1_990. KEGG R01010; MetaNetX MNXR95764.
- H2O + Thiamine phosphate → Phosphate + Thiamin in the cytosol. thiamin monophosphate phosphohydrolase (EC 3.1.3.2, 3.1.3.1), encoded by CP118955_1_2047 or CP118955_1_2237 or CP118955_1_990. KEGG R02135; MetaNetX MNXR104823.
- H2O + 4-Nitrophenyl phosphate → Phosphate + PNP in the cytosol. 4-Nitrophenyl phosphate phosphohydrolase (EC 3.1.3.2, 3.1.3.1), encoded by CP118955_1_2047 or CP118955_1_990. KEGG R03024; MetaNetX MNXR107896.
- 3 H2O + 7,8-Dihydroneopterin 3'-triphosphate → 3 Phosphate + 2 H+ + Dihydroneopterin in the cytosol. 2-Amino-4-hydroxy-6-(erythro-1,2,3-trihydroxypropyl) dihydropteridine triphosphate phosphohydrolase (alkaline optimum) (EC 3.1.3.2, 3.1.3.1), encoded by CP118955_1_2047 or CP118955_1_990. MetaNetX MNXR95665.
- H2O + ethylphosphate → Phosphate + Ethanol in the cytosol. alkaline phosphatase (EC 3.1.3.2, 3.1.3.1), encoded by CP118955_1_2047 or CP118955_1_990.